Glycolysis / Gluconeogenesis in Alteromonas stellipolaris
Subsystem of KBase model GCF_001562115.1, a genome-scale metabolic model of Alteromonas stellipolaris. It holds 20 reactions and 24 genes.
The model file names no subsystems; reactions are grouped by the subsystem or pathway that their identifiers have in BiGG, VMH, KEGG or MetaCyc, so a group may be only a fragment of its pathway.

1. ATP:oxaloacetate carboxy-lyase (transphosphorylating;phosphoenolpyruvate-forming) (rxn00247_c0), EC 4.1.1.49
   ATP + Oxaloacetate → ADP + CO2 + Phosphoenolpyruvate  (cytosol)
   Genes: AVL57_RS19065

2. ATP:pyruvate 2-O-phosphotransferase (rxn00148_c0), EC 2.7.1.40
   ATP + Pyruvate ⇌ ADP + Phosphoenolpyruvate + H+  (cytosol)
   Genes: AVL57_RS11655

3. 2-phospho-D-glycerate hydro-lyase (phosphoenolpyruvate-forming) (rxn00459_c0), EC 4.2.1.11
   2-Phospho-D-glycerate ⇌ H2O + Phosphoenolpyruvate  (cytosol)
   Genes: AVL57_RS04500

4. glycogen synthase (ADPGlc) (rxn08615_c0), EC 2.4.1.21
   ADPglucose + glycogen(n-1) ⇌ ADP + Glycogen  (cytosol)
   Genes: AVL57_RS01490

5. 2-Phospho-D-glycerate 2,3-phosphomutase (rxn01106_c0), EC 5.4.2.1, 5.4.2.11, 5.4.2.12
   2-Phospho-D-glycerate ⇌ 3-Phosphoglycerate  (cytosol)
   Genes: AVL57_RS01740

6. ATP:3-phospho-D-glycerate 1-phosphotransferase (rxn01100_c0), EC 2.7.2.3
   ATP + 3-Phosphoglycerate ⇌ ADP + 1,3-Bisphospho-D-glycerate  (cytosol)
   Genes: AVL57_RS04045

7. D-Glyceraldehyde-3-phosphate:NAD+ oxidoreductase(phosphorylating) (rxn00781_c0), EC 1.2.1.12, 1.2.1.59
   NAD + Phosphate + Glyceraldehyde3-phosphate ⇌ NADH + H+ + 1,3-Bisphospho-D-glycerate  (cytosol)
   Genes: AVL57_RS11615

8. D-Glyceraldehyde-3-phosphate:NADP+ oxidoreductase(phosphorylating) (rxn00782_c0), EC 1.2.1.13, 1.2.1.59
   NADPH + H+ + 1,3-Bisphospho-D-glycerate → NADP + Phosphate + Glyceraldehyde3-phosphate  (cytosol)
   Genes: AVL57_RS11580

9. D-glyceraldehyde-3-phosphate aldose-ketose-isomerase (rxn00747_c0), EC 5.3.1.1
   Glyceraldehyde3-phosphate ⇌ Glycerone-phosphate  (cytosol)
   Genes: AVL57_RS06295

10. Ethanol:NAD+ oxidoreductase (rxn00543_c0), EC 1.1.1.1, 1.1.1.71
   NAD + Ethanol ⇌ NADH + H+ + Acetaldehyde  (cytosol)
   Genes: AVL57_RS01735 and AVL57_RS08405 and AVL57_RS07780

11. Acetaldehyde:NAD+ oxidoreductase (rxn00506_c0), EC 1.2.1.3, 1.2.1.5
   H2O + NAD + Acetaldehyde → NADH + Acetate + 2 H+  (cytosol)
   Genes: AVL57_RS02450 and AVL57_RS16315 and AVL57_RS00565

12. Acetate:CoA ligase (AMP-forming) (rxn00175_c0), EC 6.2.1.1
   ATP + CoA + Acetate ⇌ PPi + AMP + Acetyl-CoA + H+  (cytosol)
   Genes: AVL57_RS17145

13. acetyl-CoA:enzyme N6-(dihydrolipoyl)lysine S-acetyltransferase (rxn01871_c0), EC 2.3.1.12
   Acetyl-CoA + Dihydrolipoamide ⇌ CoA + S-Acetyldihydrolipoamide  (cytosol)
   Genes: AVL57_RS15030

14. 2-(alpha-Hydroxyethyl)thiamine diphosphate:lipoamide (rxn02342_c0), EC 1.2.4.1
   Lipoamide + 2-Hydroxyethyl-ThPP ⇌ TPP + S-Acetyldihydrolipoamide  (cytosol)
   Genes: AVL57_RS15035

15. pyruvate:thiamin diphosphate acetaldehydetransferase (decarboxylating) (rxn00011_c0), EC 1.2.4.1, 2.2.1.6, 4.1.1.1
   Pyruvate + TPP + H+ → CO2 + 2-Hydroxyethyl-ThPP  (cytosol)
   Genes: (AVL57_RS02310 and AVL57_RS02315) or AVL57_RS15035

16. alpha-D-Glucose 1-phosphate 1,6-phosphomutase (rxn00704_c0), EC 5.4.2.2, 5.4.2.5
   Glucose-1-phosphate ⇌ D-glucose-6-phosphate  (cytosol)
   Genes: AVL57_RS07650

17. alpha-D-Glucose 6-phosphate ketol-isomerase (rxn01977_c0), EC 5.1.3.15, 5.3.1.9
   D-glucose-6-phosphate ⇌ beta-D-Glucose 6-phosphate  (cytosol)
   Genes: AVL57_RS15370

18. beta-D-Glucose 6-phosphate ketol-isomerase (rxn02380_c0), EC 5.3.1.9
   beta-D-Glucose 6-phosphate ⇌ D-fructose-6-phosphate  (cytosol)
   Genes: AVL57_RS15370

19. ATP:beta-D-glucose 6-phosphotransferase (rxn01169_c0), EC 2.7.1.1, 2.7.1.2
   ATP + beta-D-Glucose ⇌ ADP + H+ + beta-D-Glucose 6-phosphate  (cytosol)
   Genes: AVL57_RS11630

20. D-glucose 1-epimerase (rxn01171_c0), EC 5.1.3.3
   D-Glucose ⇌ beta-D-Glucose  (cytosol)
   Genes: AVL57_RS01150

Genes: AVL57_RS19065, AVL57_RS15035, AVL57_RS11655, AVL57_RS11615, AVL57_RS02450, AVL57_RS16315, AVL57_RS00565, AVL57_RS15370, AVL57_RS06295, AVL57_RS01490, AVL57_RS15030, AVL57_RS11630, AVL57_RS04045, AVL57_RS01740, AVL57_RS01735, AVL57_RS08405, AVL57_RS07780, AVL57_RS02310, AVL57_RS02315, AVL57_RS04500, AVL57_RS17145, AVL57_RS11580, AVL57_RS07650, AVL57_RS01150